One subsystem of Path2Models BMID000000140714, a genome-scale metabolic model of Pseudomonas syringae pv. syringae (strain B728a): 1 reaction and 1 gene.
The model assigns no subsystems; reactions are grouped by the KEGG pathway of their KEGG reaction, so a group may be only a fragment of its pathway. Arrows are two-way because the pipeline did not curate directions.

1. S-Adenosyl-L-methionine:thiopurine S-methyltransferase, EC 2.1.1.67
   H(+) + 6-methylthiopurine + S-adenosyl-L-homocysteine <-> purine-6-thiol + S-adenosyl-L-methionine  (intracellular)
   Genes: MetaCyc_GJ94_3677_MONOMER
   KEGG R03701, R08236

Subsystem: Drug metabolism - other enzymes